Serinicoccus-marinus (paromita98/RECONSTRUCTION-OF-GENOME-SCALE-METABOLIC-MODEL): UTP and CTP dephosphorylation II
Organism: Serinicoccus marinus
3 reactions and 4 genes.

1. ATP phosphohydrolase (protein-secreting) (rxn00062_c0), EC 7.1.2.2, 3.6.3.14
   H2O + ATP => Phosphate + H+ + ADP  (cytosol)
   Genes: (NZ_CP043808_1_647474_649036 and NZ_CP043808_1_650103_651554) or NZ_CP043808_1_1488991_1490535

2. UTP:ammonia ligase(ADP-forming) (rxn00410_c0), EC 6.3.4.2
   NH3 + ATP + UTP => Phosphate + 2 H+ + ADP + CTP  (cytosol)
   Genes: NZ_CP043808_1_1876128_1874482

3. UTP:L-glutamine amido-ligase (ADP-forming) (rxn00412_c0), EC 6.3.4.2
   H2O + ATP + L-Glutamine + UTP => Phosphate + 2 H+ + ADP + L-Glutamate + CTP  (cytosol)
   Genes: NZ_CP043808_1_1876128_1874482